One subsystem of KB1 (AGStecher/OMM12-Resource), a genome-scale metabolic model of Enterococcus faecalis: 56 reactions and 3 genes.

1. 2,5-dioxopentanoate:NADP+ 5-oxidoreductase, EC 1.2.1.3, 1.1.1.70
   H2O + NADP + 2,5-Dioxopentanoate ⇌ 2 H+ + 2-Oxoglutarate + NADPH  (cytosol)
   Genes: QQR11082_1 or QQR12626_1

2. Acetaldehyde:NAD+ oxidoreductase, EC 1.2.1.5
   H2O + NAD + Acetaldehyde → 2 H+ + NADH + Acetate  (cytosol)
   Genes: QQR11082_1 or QQR12626_1

3. 3-aminopropanal:NAD+ oxidoreductase, EC 1.2.1.5
   2 H+ + NADH + beta-Alanine ⇌ H2O + NAD + 3-Aminopropanal  (cytosol)
   Genes: QQR11082_1 or QQR12626_1

4. Butanoate:CoA ligase (AMP-forming), EC 6.2.1.2, 6.2.1.3
   ATP + CoA + Butyrate → PPi + H+ + AMP + Butyryl-CoA  (cytosol)
   Genes: QQR13478_1

5. Palmitate:CoA ligase (AMP-forming), EC 6.2.1.2, 6.2.1.3
   ATP + CoA + Palmitate → PPi + H+ + AMP + Palmitoyl-CoA  (cytosol)
   Genes: QQR13478_1

6. D-Glyceraldehyde:NAD+ oxidoreductase, EC 1.2.1.3, 1.1.1.70
   H2O + NAD + D-Glyceraldehyde → 2 H+ + NADH + Glycerate  (cytosol)
   Genes: QQR11082_1 or QQR12626_1

7. 4-Aminobutyraldehyde:NAD+ oxidoreductase, EC 1.2.1.3, 1.1.1.70
   H2O + NADP + 4-Aminobutanal → 2 H+ + NADPH + GABA  (cytosol)
   Genes: QQR11082_1 or QQR12626_1

8. 4-aminobutanal:NAD+ 1-oxidoreductase, EC 1.2.1.19, 1.5.1.35
   H2O + NAD + 4-Aminobutanal → 2 H+ + NADH + GABA  (cytosol)
   Genes: QQR11082_1 or QQR12626_1

9. Indole-3-acetaldehyde:NAD+ oxidoreductase, EC 1.2.1.3, 1.1.1.70
   H2O + NAD + Indoleacetaldehyde ⇌ 2 H+ + NADH + Indoleacetate  (cytosol)
   Genes: QQR11082_1 or QQR12626_1

10. 2-Propyn-1-al:NAD+ oxidoreductase, EC 1.2.1.3, 1.1.1.70
   H2O + NAD + 2-Propyn-1-al ⇌ 2 H+ + NADH + Propynoate  (cytosol)
   Genes: QQR11082_1 or QQR12626_1

11. D-Glucuronolactone:NAD+ oxidoreductase, EC 1.2.1.3, 1.1.1.70
   2 H2O + NAD + Glucurone → 3 H+ + NADH + D-Glucarate  (cytosol)
   Genes: QQR11082_1 or QQR12626_1

12. 4-Trimethylammoniobutanal:NAD+ 1-oxidoreductase, EC 1.2.1.47
   H2O + NAD + 4-Trimethylammoniobutanal ⇌ 2 H+ + NADH + gamma-butyrobetaine  (cytosol)
   Genes: QQR11082_1 or QQR12626_1

13. 3,4-Dihydroxyphenylacetaldehyde:NAD+ oxidoreductase, EC 1.2.1.29
   H2O + NAD + Protocatechuatealdehyde ⇌ 2 H+ + NADH + Homoprotocatechuate  (cytosol)
   Genes: QQR11082_1 or QQR12626_1

14. (S)-Methylmalonate semialdehyde:NAD+ oxidoreductase, EC 1.2.1.3, 1.1.1.70
   H2O + NAD + 3-Oxo-2-methylpropanoate ⇌ 2 H+ + NADH + Methylmalonate  (cytosol)
   Genes: QQR11082_1 or QQR12626_1

15. Imidazole acetaldehyde:NAD+ oxidoreductase, EC 1.2.1.3, 1.1.1.70
   H2O + NAD + Imidazole acetaldehyde ⇌ 2 H+ + NADH + 4-Imidazoleacetate  (cytosol)
   Genes: QQR11082_1 or QQR12626_1

16. 3alpha,7alpha-Dihydroxy-5beta-cholestan-26-al:NAD+ oxidoreductase, EC 1.2.1.3, 1.1.1.70
   H2O + NAD + 3alpha,7alpha-Dihydroxy-5beta-cholestan-26-al ⇌ 2 H+ + NADH + 3alpha,7alpha-Dihydroxy-5beta-cholestanate  (cytosol)
   Genes: QQR11082_1 or QQR12626_1

17. 3,4-Dihydroxymandelaldehyde:NAD+ oxidoreductase, EC 1.2.1.5
   H2O + NAD + 3,4-Dihydroxymandelaldehyde ⇌ 2 H+ + NADH + Dihydroxymandelic acid  (cytosol)
   Genes: QQR11082_1 or QQR12626_1

18. 3-Methoxy-4-hydroxyphenylglycolaldehyde:NAD+ oxidoreductase, EC 1.2.1.5
   H2O + NAD + 3-Methoxy-4-hydroxyphenylglycolaldehyde ⇌ 2 H+ + NADH + Vanillylmandelic acid  (cytosol)
   Genes: QQR11082_1 or QQR12626_1

19. 5-Hydroxyindoleacetaldehyde:NAD+ oxidoreductase, EC 1.2.1.3, 1.1.1.70
   H2O + NAD + 5-Hydroxyindoleacetaldehyde ⇌ 2 H+ + NADH + 5-Hydroxyindoleacetate  (cytosol)
   Genes: QQR11082_1 or QQR12626_1

20. N4-Acetylaminobutanal:NAD+ oxidoreductase, EC 1.2.1.3, 1.1.1.70
   H2O + NAD + N4-Acetylaminobutanal ⇌ 2 H+ + NADH + 4-Acetamidobutanoate  (cytosol)
   Genes: QQR11082_1 or QQR12626_1

21. Chloroacetaldehyde:NAD+ oxidoreductase, EC 1.2.1.3, 1.1.1.70
   H2O + NAD + 2-Chloroethanal ⇌ 2 H+ + NADH + Chloroacetic acid  (cytosol)
   Genes: QQR11082_1 or QQR12626_1

22. Aldehyde:NAD+ oxidoreductase, EC 1.2.1.3, 1.1.1.70
   H2O + NAD + Perillaldehyde ⇌ 2 H+ + NADH + Perillic acid  (cytosol)
   Genes: QQR11082_1 or QQR12626_1

23. FACOAL140(ISO), EC 6.2.1.2, 6.2.1.3
   ATP + CoA + fa1 → PPi + AMP + fa1coa  (cytosol)
   Genes: QQR13478_1

24. FACOAL150(anteiso), EC 6.2.1.2, 6.2.1.3
   ATP + CoA + fa4 → PPi + AMP + fa4coa  (cytosol)
   Genes: QQR13478_1

25. FACOAL150(ISO), EC 6.2.1.2, 6.2.1.3
   ATP + CoA + fa3 → PPi + AMP + fa3coa  (cytosol)
   Genes: QQR13478_1

26. FACOAL160(ISO), EC 6.2.1.2, 6.2.1.3
   ATP + CoA + fa6 → PPi + AMP + fa6coa  (cytosol)
   Genes: QQR13478_1

27. FACOAL170(anteiso), EC 6.2.1.2, 6.2.1.3
   ATP + CoA + fa12 → PPi + AMP + fa12coa  (cytosol)
   Genes: QQR13478_1

28. FACOAL170(ISO), EC 6.2.1.2, 6.2.1.3
   ATP + CoA + fa11 → PPi + AMP + fa11coa  (cytosol)
   Genes: QQR13478_1

29. acyl-coenzyme A ligase, EC 6.2.1.2, 6.2.1.3
   ATP + CoA + Myristic acid → PPi + H+ + AMP + Myristoyl-CoA  (cytosol)
   Genes: QQR13478_1

30. fatty-acid-CoA ligase (decanoate transport via vectoral Co-A coupling), EC 6.2.1.2, 6.2.1.3
   ATP [cytosol] + CoA [cytosol] + H+ [extracellular space] + Decanoate [extracellular space] → PPi [cytosol] + 2 H+ [cytosol] + AMP [cytosol] + Decanoyl-CoA [cytosol]
   Genes: QQR13478_1

31. fatty-acid-CoA ligase (dodecanoate transport via vectoral Co-A coupling), EC 6.2.1.2, 6.2.1.3
   ATP [cytosol] + CoA [cytosol] + H+ [extracellular space] + ddca [extracellular space] → PPi [cytosol] + 2 H+ [cytosol] + AMP [cytosol] + Lauroyl-CoA [cytosol]
   Genes: QQR13478_1

32. fatty-acid-CoA ligase (tetradecanoate transport via vectoral Co-A coupling), EC 6.2.1.2, 6.2.1.3
   ATP [cytosol] + CoA [cytosol] + H+ [extracellular space] + Myristic acid [extracellular space] → PPi [cytosol] + 2 H+ [cytosol] + AMP [cytosol] + Myristoyl-CoA [cytosol]
   Genes: QQR13478_1

33. fatty-acid-CoA ligase (tetradecenoate transport via vectoral Co-A coupling), EC 6.2.1.2, 6.2.1.3
   ATP [cytosol] + CoA [cytosol] + H+ [extracellular space] + tetradecenoate [extracellular space] → PPi [cytosol] + H+ [cytosol] + AMP [cytosol] + Tetradecenoyl-CoA [cytosol]
   Genes: QQR13478_1

34. fatty-acid-CoA ligase (hexadecanoate transport via vectoral Co-A coupling), EC 6.2.1.2, 6.2.1.3
   ATP [cytosol] + CoA [cytosol] + H+ [extracellular space] + Palmitate [extracellular space] → PPi [cytosol] + 2 H+ [cytosol] + AMP [cytosol] + Palmitoyl-CoA [cytosol]
   Genes: QQR13478_1

35. fatty-acid-CoA ligase (hexadecenoate transport via vectoral Co-A coupling), EC 6.2.1.2, 6.2.1.3
   ATP [cytosol] + CoA [cytosol] + H+ [extracellular space] + hexadecenoate [extracellular space] → PPi [cytosol] + H+ [cytosol] + AMP [cytosol] + Hexadecenoyl-CoA [cytosol]
   Genes: QQR13478_1

36. fatty-acid-CoA ligase (octadecanoate transport via vectoral Co-A coupling), EC 6.2.1.2, 6.2.1.3
   ATP [cytosol] + CoA [cytosol] + H+ [extracellular space] + ocdca [extracellular space] → PPi [cytosol] + 2 H+ [cytosol] + AMP [cytosol] + strcoa [cytosol]
   Genes: QQR13478_1

37. fatty-acid-CoA ligase (octadecenoate transport via vectoral Co-A coupling), EC 6.2.1.2, 6.2.1.3
   ATP [cytosol] + CoA [cytosol] + H+ [extracellular space] + octadecenoate [extracellular space] → PPi [cytosol] + H+ [cytosol] + AMP [cytosol] + Octadecenoyl-CoA [cytosol]
   Genes: QQR13478_1

38. fatty-acid-CoA ligase (hexanoate transport via vectoral Co-A coupling), EC 6.2.1.2, 6.2.1.3
   ATP [cytosol] + CoA [cytosol] + H+ [extracellular space] + Hexanoate [extracellular space] → PPi [cytosol] + 2 H+ [cytosol] + AMP [cytosol] + Hexanoyl-CoA [cytosol]
   Genes: QQR13478_1

39. fatty-acid-CoA ligase (octanoate transport via vectoral Co-A coupling), EC 6.2.1.2, 6.2.1.3
   ATP [cytosol] + CoA [cytosol] + H+ [extracellular space] + octanoate [extracellular space] → PPi [cytosol] + 2 H+ [cytosol] + AMP [cytosol] + Octanoyl-CoA [cytosol]
   Genes: QQR13478_1

40. fatty-acid--CoA ligase (octadecynoate), EC 6.2.1.2, 6.2.1.3
   ATP + CoA + octadecynoate → PPi + AMP + Octadecynoyl-CoA  (cytosol)
   Genes: QQR13478_1

41. acyl-coenzyme A ligase, EC 6.2.1.2, 6.2.1.3
   ATP + CoA + ocdca → PPi + H+ + AMP + strcoa  (cytosol)
   Genes: QQR13478_1

42. acyl-coenzyme A ligase, EC 6.2.1.2, 6.2.1.3
   ATP + CoA + ddca → PPi + H+ + AMP + Lauroyl-CoA  (cytosol)
   Genes: QQR13478_1

43. fatty-acid--CoA ligase (decanoate), peroxisomal, EC 6.2.1.2, 6.2.1.3
   ATP + CoA + Decanoate → PPi + H+ + AMP + Decanoyl-CoA  (cytosol)
   Genes: QQR13478_1

44. 1-octanal dehydrogenase (NAD+), EC 1.2.1.3, 1.1.1.70
   H2O + NAD + octanal ⇌ 2 H+ + NADH + octanoate  (cytosol)
   Genes: QQR11082_1 or QQR12626_1

45. octanoyl-CoA ligase, EC 6.2.1.2, 6.2.1.3
   ATP + CoA + octanoate → PPi + H+ + AMP + Octanoyl-CoA  (cytosol)
   Genes: QQR13478_1

46. fatty aldehyde dehydrogenase, EC 1.2.1.3, 1.1.1.70
   H2O + NAD + 1-Octanal ⇌ 2 H+ + NADH + octanoate  (cytosol)
   Genes: QQR11082_1 or QQR12626_1

47. fatty-acid--CoA ligase (Iso-C16:1), EC 6.2.1.2, 6.2.1.3
   ATP + CoA + Fatty acid (Iso-C16:1) ⇌ PPi + H+ + AMP + Iso-C16:1 CoA  (cytosol)
   Genes: QQR13478_1

48. fatty-acid--CoA ligase (anteiso-C17:1), EC 6.2.1.2, 6.2.1.3
   ATP + CoA + Fatty acid (Anteiso-C17:1) ⇌ PPi + H+ + AMP + Anteiso-C17:1 CoA  (cytosol)
   Genes: QQR13478_1

49. fatty-acid--CoA ligase (Iso-C17:1), EC 6.2.1.2, 6.2.1.3
   ATP + CoA + Fatty acid (Iso-C17:1) ⇌ PPi + H+ + AMP + Iso-C17:1 CoA  (cytosol)
   Genes: QQR13478_1

50. fatty-acid--CoA ligase (Iso-C14:0), EC 6.2.1.2, 6.2.1.3
   ATP + CoA + fa1 → PPi + AMP + Iso-C14:0 CoA  (cytosol)
   Genes: QQR13478_1

51. fatty-acid--CoA ligase (anteiso-C15:0), EC 6.2.1.2, 6.2.1.3
   ATP + CoA + fa4 → PPi + AMP + Anteiso-C15:0 CoA  (cytosol)
   Genes: QQR13478_1

52. fatty-acid--CoA ligase (Iso-C15:0), EC 6.2.1.2, 6.2.1.3
   ATP + CoA + fa3 → PPi + AMP + Iso-C15:0 CoA  (cytosol)
   Genes: QQR13478_1

53. fatty-acid--CoA ligase (Iso-C16:0), EC 6.2.1.2, 6.2.1.3
   ATP + CoA + fa6 → PPi + AMP + Iso-C16:0 CoA  (cytosol)
   Genes: QQR13478_1

54. fatty-acid--CoA ligase (Iso-C17:0), EC 6.2.1.2, 6.2.1.3
   ATP + CoA + fa11 → PPi + AMP + Iso-C17:0 CoA  (cytosol)
   Genes: QQR13478_1

55. acyl coa transferase (c18:1(c9)), EC 6.2.1.2, 6.2.1.3
   ATP + CoA + Oleate → PPi + H+ + AMP + cis-octadec-9-enoyl-coa  (cytosol)
   Genes: QQR13478_1

56. 3-Butyn-1-al:NAD+ oxidoreductase, EC 1.2.1.3, 1.1.1.70
   H2O + NAD + 3-Butyn-1-al ⇌ 2 H+ + NADH + 3-Butynoate  (cytosol)
   Genes: QQR11082_1 or QQR12626_1

Genes: QQR11082_1, QQR12626_1, QQR13478_1

Subsystem: octane oxidation